D-Alanine metabolism in Streptococcus sp. A12
Subsystem of 1759399.3 (emmamglass/PATHGENN), a genome-scale metabolic model of Streptococcus sp. A12. It holds 3 reactions and 4 genes.
The model file names no subsystems; reactions are grouped by the subsystem or pathway that their identifiers have in BiGG, VMH, KEGG or MetaCyc, so a group may be only a fragment of its pathway.
Gene identifiers with a prefix, such as stra:ATM98_05050, appear to be sequence matches in KEGG and can belong to other species.

reaction | equation | compartment | EC | gene rule | PMID
rxn38030_c: ALAR | L-Alanine ⇌ D-Alanine | cytosol | 5.1.1.1 | stra:ATM98_05050 | -
rxn06227_c: D-Alanine:poly(ribitol phosphate) ligase (AMP-forming) | D-Alanine + (Ribitol phosphate)n + ATP ⇌ O-D-Alanyl-poly(ribitol phosphate) + PPi + AMP + H+ | cytosol | 6.1.1.13 | stra:ATM98_06705 or stra:ATM98_06695 | -
rxn38070_c: ALAALAr | ATP + 2 D-Alanine → ADP + Phosphate + H+ + Ala-Ala | cytosol | 6.3.2.4 | stra:ATM98_00820 | -